Glycolysis/gluconeogenesis in Campylobacter coli 2698
Subsystem of AGORA2 Campylobacter coli 2698, a genome-scale metabolic model of Campylobacter coli 2698, version 2.01. It holds 19 reactions and 20 genes.

reaction | equation | compartment | EC | gene rule | PMID
alcohol dehydrogenase (ethanol) | Ethanol + NAD+ <-> Acetaldehyde + H+ + NADH | cytosol | 1.1.1.1, 1.1.1.71 | (CCO117_RS06535 or WP_002799274.1) or (WP_002799274.1 or CCO117_RS06535) | -
Aldehyde Dehydrogenase (Acetaldehyde, NAD) | Acetaldehyde + H2O + NAD+ -> Acetate + 2 H+ + NADH | cytosol | 1.2.1.3, 1.2.1.5 | aldA | -
Acetyl Coenzyme A Synthetase | Acetate + ATP + CoA -> Acetyl-CoA + AMP + Diphosphate | cytosol | 6.2.1.1 | CCO117_RS06600 or CCO117_RS07460 or WP_002795122.1 | -
Enolase | D-Glycerate 2-phosphate <-> H2O + Phosphoenolpyruvate | cytosol | 4.2.1.11 | 887321.3.497_3.peg | -
Pyruvate Kinase | ADP + H+ + Phosphoenolpyruvate -> ATP + Pyruvate | cytosol | 2.7.1.40 | 887321.3.218_36.peg | -
L-Lactate Dehydrogenase | L-lactate + NAD+ <-> H+ + NADH + Pyruvate | cytosol | 1.1.1.27 | CCO117_RS03595 or CCO117_RS03595 | -
Fructose-Bisphosphate Aldolase | D-Fructose 1,6-bisphosphate <-> Dihydroxyacetone phosphate + Glyceraldehyde 3-phosphate | cytosol | 4.1.2.13 | 887321.3.408_5.peg | -
Triose-Phosphate Isomerase | Dihydroxyacetone phosphate <-> Glyceraldehyde 3-phosphate | cytosol | 5.3.1.1 | 887321.3.315_45.peg | -
Glyceraldehyde-3-Phosphate Dehydrogenase | Glyceraldehyde 3-phosphate + NAD+ + phosphate <-> 3-Phospho-D-glyceroyl phosphate + H+ + NADH | cytosol | 1.2.1.12, 1.2.1.59 | 887321.3.313_11.peg | -
Diphosphoglyceromutase | 3-Phospho-D-glyceroyl phosphate <-> 2,3-bisphosphonato-D-glycerate(5-) + H+ | cytosol | 5.4.2.4 | CCO117_RS06415 | -
D-Glyceraldehyde-3-phosphate:NADP+ oxidoreductase(phosphorylating) | Glyceraldehyde 3-phosphate + NADP+ + phosphate <-> 3-Phospho-D-glyceroyl phosphate + H+ + NADPH | cytosol | 1.2.1.13, 1.2.1.59 | 887321.3.637_12.peg | -
Phosphoglycerate Kinase | 3-Phospho-D-glycerate + ATP <-> 3-Phospho-D-glyceroyl phosphate + ADP | cytosol | 2.7.2.3 | 887321.3.314_30.peg | -
Phosphofructokinase | ATP + D-Tagatose 6-phosphate -> ADP + H+ + D-Tagatose 1,6-biphosphate | cytosol | 2.7.1.11 | WP_002799160.1 | -
Phosphoglycerate Mutase | D-Glycerate 2-phosphate <-> 3-Phospho-D-glycerate | cytosol | 5.4.2.1, 5.4.2.11, 5.4.2.12 | 887321.3.1496_34.peg | -
Phosphoglucomutase | D-Glucose 1-phosphate <-> D-Glucose 6-phosphate | cytosol | 5.4.2.2, 5.4.2.5, 5.4.2.8 | CCO117_RS06415 | -
alpha-D-Glucose 6-phosphate ketol-isomerase | D-Glucose 6-phosphate <-> beta-D-glucose 6-phosphate | cytosol | 5.3.1.9 | CCO117_RS06610 or WP_002798730.1 | -
beta-D-Glucose 6-phosphate ketol-isomerase | beta-D-glucose 6-phosphate <-> D-Fructose 6-phosphate | cytosol | 5.3.1.9 | CCO117_RS06610 or WP_002798730.1 | -
Glucose-6-Phosphate Isomerase | D-Glucose 6-phosphate <-> D-Fructose 6-phosphate | cytosol | 5.3.1.9 | 887321.3.266_27.peg | -
D-Glyceraldehyde:NAD+ Oxidoreductase Ec:1.2.1.3 | D-Glyceraldehyde + H2O + NAD+ <-> D-glycerate + 2 H+ + NADH | cytosol | 1.2.1.3 | aldA | -